Path2Models BMID000000141616: Carbon fixation in photosynthetic organisms
Organism: Flavobacterium psychrophilum (strain JIP02/86 / ATCC 49511)
19 reactions and 21 genes.
The model assigns no subsystems; reactions are grouped by the KEGG pathway of their KEGG reaction, so a group may be only a fragment of its pathway. Arrows are two-way because the pipeline did not curate directions.

1. D-fructose-1,6-bisphosphate D-glyceraldehyde-3-phosphate-lyase (glycerone-phosphate-forming) (MNXR2184_i), EC 4.1.2.13
   D-fructofuranose 1,6-bisphosphate(4-) ⇌ D-glyceraldehyde 3-phosphate + glycerone phosphate  (intracellular)
   Genes: FP0323

2. D-glyceraldehyde-3-phosphate:NAD+ oxidoreductase (phosphorylating) (MNXR2549_i), EC 1.2.1.12, 1.2.1.13, 1.2.1.59
   H(+) + NADH(2-) + 3-phosphonato-D-glyceroyl phosphate(4-) ⇌ D-glyceraldehyde 3-phosphate + NAD(+) + phosphate  (intracellular)
   Genes: FP1217 or FP1470 or FP1613 or MetaCyc_GJEP_2563_MONOMER

3. D-glyceraldehyde-3-phosphate aldose-ketose-isomerase (MNXR5115_i), EC 5.3.1.1
   glycerone phosphate ⇌ D-glyceraldehyde 3-phosphate  (intracellular)
   Genes: FP1429

4. Sedoheptulose-7-phosphate:D-glyceraldehyde-3-phosphate glycolaldehyde transferase (MNXR56324_i), EC 2.2.1.1
   sedoheptulose 7-phosphate(2-) + D-glyceraldehyde 3-phosphate ⇌ D-xylulose 5-phosphate(2-) + D-ribose 5-phosphate  (intracellular)
   Genes: FP0682 or FP0683

5. D-ribose-5-phosphate aldose-ketose-isomerase (MNXR55894_i), EC 5.3.1.20, 5.3.1.6
   D-ribulose 5-phosphate(2-) ⇌ D-ribose 5-phosphate  (intracellular)
   Genes: FP2488 or MetaCyc_GJEP_4346_MONOMER

6. D-Ribulose-5-phosphate 3-epimerase (MNXR4653_i), EC 5.1.3.1
   D-xylulose 5-phosphate(2-) ⇌ D-ribulose 5-phosphate(2-)  (intracellular)
   Genes: FP2049

7. D-Fructose 6-phosphate:D-glyceraldehyde-3-phosphate glycolaldehyde transferase (MNXR35646_i), EC 2.2.1.1
   D-xylulose 5-phosphate(2-) + D-erythrose 4-phosphate(2-) ⇌ D-glyceraldehyde 3-phosphate + beta-D-fructofuranose 6-phosphate(2-)  (intracellular)
   Genes: FP0682 or FP0683

8. D-glyceraldehyde-3-phosphate:NADP+ oxidoreductase (phosphorylating) (MNXR2550_i), EC 1.2.1.13, 1.2.1.59
   H(+) + 3-phosphonato-D-glyceroyl phosphate(4-) + NADPH ⇌ NADP(+) + D-glyceraldehyde 3-phosphate + phosphate  (intracellular)
   Genes: FP1217 or FP1470 or FP1613

9. (S)-Malate:NADP+ oxidoreductase(oxaloacetate-decarboxylating) (MNXR3471_i), EC 1.1.1.38, 1.1.1.39, 1.1.1.40, 4.1.1.3
   CO(2) + pyruvate + NADPH ⇌ NADP(+) + (S)-malate  (intracellular)
   Genes: FP2123

10. (S)-malate:NAD+ oxidoreductase (MNXR3464_i), EC 1.1.1.299, 1.1.1.37, 1.1.1.38
   H(+) + NADH(2-) + oxaloacetate ⇌ NAD(+) + (S)-malate  (intracellular)
   Genes: FP0528 or MetaCyc_GJEP_926_MONOMER

11. (S)-malate:NAD+ oxidoreductase (decarboxylating) (MNXR3470_i), EC 1.1.1.38, 1.1.1.39, 1.1.1.40, 4.1.1.3
   NAD(+) + (S)-malate ⇌ NADH(2-) + CO(2) + pyruvate  (intracellular)
   Genes: FP2123

12. ATP:oxaloacetate carboxy-lyase (transphosphorylating;phosphoenolpyruvate-forming) (MNXR4383_i), EC 4.1.1.49
   CO(2) + ADP + phosphoenolpyruvate ⇌ ATP + oxaloacetate  (intracellular)
   Genes: FP2375

13. L-Aspartate:2-oxoglutarate aminotransferase (MNXR32641_i), EC 2.6.1.1
   oxaloacetate + L-glutamate ⇌ 2-oxoglutarate + L-aspartate(1-)  (intracellular)
   Genes: FP0412 or FP1696

14. L-Alanine:2-oxoglutarate aminotransferase (MNXR32635_i), EC 2.6.1.2
   pyruvate + L-glutamate ⇌ 2-oxoglutarate + L-alanine zwitterion  (intracellular)
   Genes: FP1068

15. phosphate:oxaloacetate carboxy-lyase (adding phosphate;phosphoenolpyruvate-forming) (MNXR4381_i), EC 4.1.1.31
   H(+) + oxaloacetate + phosphate ⇌ CO(2) + H2O + phosphoenolpyruvate  (intracellular)
   Genes: FP2375

16. (S)-malate:NADP+ oxidoreductase (MNXR3468_i), EC 1.1.1.299, 1.1.1.82
   H(+) + oxaloacetate + NADPH ⇌ NADP(+) + (S)-malate  (intracellular)
   Genes: FP0528

17. D-Fructose-1,6-bisphosphate 1-phosphohydrolase (MNXR39683_i), EC 3.1.3.11
   H2O + D-fructofuranose 1,6-bisphosphate(4-) ⇌ beta-D-fructofuranose 6-phosphate(2-) + phosphate  (intracellular)
   Genes: FP0299 or FP1614

18. Sedoheptulose 1,7-bisphosphate D-glyceraldehyde-3-phosphate-lyase (MNXR2186_i), EC 4.1.2.-, 4.1.2.13
   D-erythrose 4-phosphate(2-) + glycerone phosphate ⇌ sedoheptulose 1,7-bisphosphate(4-)  (intracellular)
   Genes: FP0323

19. ATP:3-phospho-D-glycerate 1-phosphotransferase (MNXR4189_i), EC 2.7.2.3
   3-phosphonato-D-glyceroyl phosphate(4-) + ADP ⇌ 3-phospho-D-glycerate + ATP  (intracellular)
   Genes: FP0018